ModelinRefCondition_fgam (SystemsBioinformatics/cbmpy): Alternate Carbon Metabolism
Organism: an organism or community that the file does not name
19 reactions.
The model file names no subsystems; reactions are grouped by the subsystem or pathway that their identifiers have in BiGG, VMH, KEGG or MetaCyc, so a group may be only a fragment of its pathway.

- alpha-D-Galactose 1-phosphate + UDPglucose <-> UDPgalactose + D-Glucose 1-phosphate in the cytosol. UDPglucose--hexose-1-phosphate uridylyltransferase (EC 2.7.7.12), no gene assigned.
- D-Glucose 1-phosphate <-> D-Glucose 6-phosphate in the cytosol. phosphoglucomutase (EC 5.4.2.2, 5.4.2.5, 5.4.2.8), no gene assigned.
- UDPglucose <-> UDPgalactose in the cytosol. UDPglucose 4-epimerase (EC 5.1.3.2), no gene assigned.
- H+ + NADH + L-Lactaldehyde <-> NAD+ + (S)-Propane-1,2-diol in the cytosol. lacaldehyde reductase (S-propane-1,2-diol forming) (EC 1.1.1.77), no gene assigned.
- ATP + D-Fructose -> ADP + H+ + D-Fructose 6-phosphate in the cytosol. D-fructokinase // D-fructose(D-mannose)kinase // fructokinase // fructokinase (phosphorylating) (EC 2.7.1.1, 2.7.1.4), no gene assigned.
- D-Mannose 6-phosphate <-> D-Fructose 6-phosphate in the cytosol. mannose-6-phosphate isomerase (EC 5.3.1.8), no gene assigned.
- alpha-D-Ribose 1-phosphate <-> alpha-D-Ribose 5-phosphate in the cytosol. phosphopentomutase (EC 5.4.2, 5.4.2.2, 5.4.2.7), no gene assigned.
- H2O + 2-Phosphoglycolate -> Phosphate + Glycolate in the cytosol. Phosphoglycolate phosphatase (EC 3.1.3.18), no gene assigned.
- D-Mannose 1-phosphate <-> D-Mannose 6-phosphate in the cytosol. phosphomannomutase (EC 5.4.2.8), no gene assigned.
- ATP + Deoxyribose -> ADP + H+ + 2-Deoxy-D-ribose 5-phosphate in the cytosol. Deoxyribokinase (EC 2.7.1.15), no gene assigned.
- 2-Deoxy-D-ribose 5-phosphate -> Acetaldehyde + Glyceraldehyde 3-phosphate in the cytosol. deoxyribose-phosphate aldolase (EC 4.1.2.4), no gene assigned.
- H+ + NADH + D-Glyceraldehyde <-> NAD+ + Glycerol in the cytosol. alcohol dehydrogenase (glycerol) (EC 1.1.1.21, 1.1.1.72), no gene assigned.
- NAD+ + Glycerol -> H+ + NADH + Dihydroxyacetone in the cytosol. Glycerol dehydrogenase (EC 1.1.1.6), no gene assigned.
- ATP + Glycerol -> ADP + H+ + Glycerol 3-phosphate in the cytosol. glycerol kinase (EC 2.7.1.30), no gene assigned.
- NAD+ + Glycerol 3-phosphate <-> H+ + NADH + Dihydroxyacetone phosphate in the cytosol. glycerol-3-phosphate dehydrogenase (NAD) (EC 1.1.1.94), no gene assigned.
- ATP + D-Tagatose 6-phosphate -> ADP + H+ + D-Tagatose 1,6-biphosphate in the cytosol. Phosphofructokinase (2) (EC 2.7.1.11, 2.7.1.144, 2.7.1.56), no gene assigned.
- H2O + Cytidine -> Cytosine + D-Ribose in the cytosol. Cytidine hydrolase (EC 3.2.2.3, 3.2.2.8), no gene assigned.
- ATP + D-Ribose -> ADP + H+ + alpha-D-Ribose 5-phosphate in the cytosol. ribokinase (EC 2.7.1.15), no gene assigned.
- H+ + NADH + 2-Hydroxy-3-oxopropanoate <-> NAD+ + (R)-Glycerate in the cytosol. tartronate semialdehyde reductase (EC 1.1.1, 1.1.1.60), no gene assigned.